One subsystem of KBase model GCF_000186245.1, a genome-scale metabolic model of Nitratifractor salsuginis DSM 16511: 38 reactions and 27 genes.
The model file names no subsystems; reactions are grouped by the subsystem or pathway that their identifiers have in BiGG, VMH, KEGG or MetaCyc, so a group may be only a fragment of its pathway.

- H2O + Guanosine 3',5'-bis(diphosphate) → PPi + GDP in the cytosol. guanosine-3',5'-bis(diphosphate) 3'-diphosphohydrolase (EC 3.1.7.2), encoded by NITSA_RS04385.
- ATP + AMP + H+ ⇌ 2 ADP in the cytosol. ATP:AMP phosphotransferase (EC 2.7.4.3), encoded by NITSA_RS04600.
- H+ + 5'-Phosphoribosyl-4-carboxy-5-aminoimidazole → CO2 + AIR in the cytosol. 1-(5-Phospho-D-ribosyl)-5-amino-4-imidazolecarboxylate carboxy-lyase (EC 4.1.1.21), encoded by NITSA_RS03530 or NITSA_RS03530.
- ATP + 5'-Phosphoribosylformylglycinamidine ⇌ ADP + Phosphate + H+ + AIR in the cytosol. 2-(Formamido)-N1-(5-phosphoribosyl)acetamidine cyclo-ligase (ADP-forming) (EC 6.3.3.1), encoded by NITSA_RS10675.
- H2O + dGMP → Phosphate + Deoxyguanosine in the cytosol. 2'-Deoxyguanosine 5'-monophosphate phosphohydrolase (EC 3.1.3.5), encoded by NITSA_RS02705.
- H2O + dGTP ⇌ Deoxyguanosine + Triphosphate in the cytosol. dGTP triphosphohydrolase (EC 3.1.5.1), encoded by NITSA_RS06345 and NITSA_RS10700.
- 5-Hydroxy-2-oxo-4-ureido-2,5-dihydro-1H-imidazole-5-carboxylate → CO2 + (R)-Allantoin in the cytosol. rxn04457, no gene assigned.
- PRPP + Adenine → PPi + AMP + H+ in the cytosol. AMP:diphosphate phospho-D-ribosyltransferase (EC 2.4.2.7, 2.4.2.8), encoded by NITSA_RS05570.
- H2O + L-Glutamine + PRPP → PPi + L-Glutamate + H+ + 5-Phosphoribosylamine in the cytosol. 5-phosphoribosylamine:diphosphate phospho-alpha-D-ribosyltransferase (glutamate-amidating) (EC 2.4.2.14), encoded by NITSA_RS03390.
- ATP + Glycine + 5-Phosphoribosylamine → ADP + Phosphate + H+ + GAR in the cytosol. 5-Phospho-D-ribosylamine:glycine ligase (ADP-forming) (EC 6.3.4.13), encoded by NITSA_RS02330.
- 10-Formyltetrahydrofolate + GAR ⇌ H+ + Tetrahydrofolate + N-Formyl-GAR in the cytosol. 10-Formyltetrahydrofolate:5'-phosphoribosylglycinamide formyltransferase (EC 2.1.2.2), encoded by NITSA_RS01270.
- 10-Formyltetrahydrofolate + AICAR ⇌ Tetrahydrofolate + FAICAR in the cytosol. 10-Formyltetrahydrofolate:5'-phosphoribosyl-5-amino-4-imidazolecarboxamide formyltransferase (EC 2.1.2.3), encoded by NITSA_RS03665.
- H2O + IMP ⇌ FAICAR in the cytosol. IMP 1,2-hydrolase (decyclizing) (EC 2.1.2.3, 3.5.4.10), encoded by NITSA_RS03665.
- H2O + ATP + L-Glutamine + N-Formyl-GAR → ADP + Phosphate + L-Glutamate + H+ + 5'-Phosphoribosylformylglycinamidine in the cytosol. 5'-Phosphoribosylformylglycinamide:L-glutamine amido-ligase (ADP-forming) (EC 6.3.5.3), encoded by NITSA_RS07655 and NITSA_RS07660 and NITSA_RS06640.
- ATP + GDP ⇌ ADP + GTP in the cytosol. ATP:GDP phosphotransferase (EC 2.7.4.6), encoded by NITSA_RS01540.
- H2O + AMP → Phosphate + Adenosine in the cytosol. Adenosine 5'-monophosphate phosphohydrolase (EC 3.1.3.5), encoded by NITSA_RS02705.
- GTP + L-Aspartate + IMP → Phosphate + GDP + 2 H+ + Adenylosuccinate in the cytosol. IMP:L-aspartate ligase (GDP-forming) (EC 6.3.4.4), encoded by NITSA_RS09780.
- Adenylosuccinate ⇌ AMP + Fumarate in the cytosol. N6-(1,2-dicarboxyethyl)AMP AMP-lyase (fumarate-forming) (EC 4.3.2.2), encoded by NITSA_RS00350.
- SAICAR ⇌ H+ + Fumarate + AICAR in the cytosol. 1-(5'-Phosphoribosyl)-5-amino-4-(N-succinocarboxamide)-imidazole AMP-lyase (EC 4.3.2.2), encoded by NITSA_RS00350.
- H2O + IMP → Phosphate + Inosine in the cytosol. Inosine 5'-monophosphate phosphohydrolase (EC 3.1.3.5, 3.1.3.99), encoded by NITSA_RS02705.
- H2O + AppppA → 2 ADP in the cytosol. P1,P4-bis(5'-adenosyl)-tetraphosphate nucleotidebisphosphohydrolase (EC 3.6.1.41), encoded by NITSA_RS02070.
- ATP + H+ + dGMP ⇌ ADP + dGDP in the cytosol. ATP:(d)GMP phosphotransferase (EC 2.7.4.12, 2.7.4.8), encoded by NITSA_RS00935.
- ATP + dGDP ⇌ ADP + dGTP in the cytosol. ATP:dGDP phosphotransferase (EC 2.7.4.6), encoded by NITSA_RS01540.
- ATP + L-Aspartate + 5'-Phosphoribosyl-4-carboxy-5-aminoimidazole → ADP + Phosphate + H+ + SAICAR in the cytosol. 1-(5-Phosphoribosyl)-5-amino-4-carboxyimidazole:L-aspartate ligase (ADP-forming) (EC 6.3.2.6), encoded by NITSA_RS07650.
- ATP + IDP ⇌ ADP + ITP in the cytosol. ATP:IDP phosphotransferase (EC 2.7.4.6), encoded by NITSA_RS01540.
- H2O + ADPribose → AMP + 2 H+ + ribose-5-phosphate in the cytosol. ADPribose ribophosphohydrolase (EC 3.6.1.-, 3.6.1.13, 3.6.1.21), encoded by NITSA_RS00690.
- ADP + trdrd → H2O + dADP + trdox in the cytosol. 2'-Deoxyadenosine 5'-diphosphate:oxidized-thioredoxin 2'-oxidoreductase (EC 1.17.4.1), encoded by NITSA_RS06915 or NITSA_RS00355.
- ATP + H+ + dAMP ⇌ ADP + dADP in the cytosol. ATP:dAMP phosphotransferase (EC 2.7.4.11, 2.7.4.3), encoded by NITSA_RS04600.
- ATP + dADP ⇌ ADP + dATP in the cytosol. ATP:dADP phosphotransferase (EC 2.7.4.6), encoded by NITSA_RS01540.
- ATP + GTP ⇌ AMP + 2 H+ + Guanosine 5'-triphosphate,3'-diphosphate in the cytosol. ATP:GTP 3'-diphosphotransferase (EC 2.7.6.5), encoded by NITSA_RS04385.
- ATP → PPi + H+ + cAMP in the cytosol. ATP diphosphate-lyase (cyclizing; 3',5'-cyclic-AMP-forming) (EC 4.6.1.1), encoded by NITSA_RS10970 or NITSA_RS10970.
- H2O + NAD + IMP ⇌ NADH + H+ + XMP in the cytosol. IMP:NAD+ oxidoreductase (EC 1.1.1.205), encoded by NITSA_RS07845.
- H2O + ATP + L-Glutamine + XMP → PPi + AMP + L-Glutamate + 3 H+ + GMP in the cytosol. Xanthosine-5'-phosphate:L-glutamine amido-ligase (AMP-forming) (EC 6.3.5.2), encoded by NITSA_RS02170.
- H2O + GMP → Phosphate + Guanosine in the cytosol. Guanosine 5'-monophosphate phosphohydrolase (EC 3.1.3.5), encoded by NITSA_RS02705.
- ATP + H+ + GMP ⇌ ADP + GDP in the cytosol. ATP:GMP phosphotransferase (EC 2.7.4.8), encoded by NITSA_RS00935.
- H2O + XMP → Phosphate + Xanthosine in the cytosol. Xanthosine 5'-phosphate phosphohydrolase (EC 3.1.3.5), encoded by NITSA_RS02705.
- H2O + dAMP → Phosphate + Deoxyadenosine in the cytosol. 2'-Deoxyadenosine 5'-monophosphate phosphohydrolase (EC 3.1.3.5), encoded by NITSA_RS02705.
- GDP + trdrd → H2O + dGDP + trdox in the cytosol. 2'-Deoxyguanosine 5'-diphosphate:oxidized-thioredoxin 2'-oxidoreductase (EC 1.17.4.1), encoded by NITSA_RS06915 or NITSA_RS00355.

Genes: NITSA_RS00350, NITSA_RS04385, NITSA_RS04600, NITSA_RS02705, NITSA_RS03530, NITSA_RS02170, NITSA_RS05570, NITSA_RS03390, NITSA_RS01540, NITSA_RS09780, NITSA_RS06345, NITSA_RS10700, NITSA_RS02070, NITSA_RS00935, NITSA_RS07650, NITSA_RS03665, NITSA_RS00690, NITSA_RS02330, NITSA_RS06915, NITSA_RS00355, NITSA_RS10970, NITSA_RS10675, NITSA_RS07845, NITSA_RS07655, NITSA_RS07660, NITSA_RS06640, NITSA_RS01270

Subsystem: Purine metabolism